A KEGG organism pathway
Organism: Moraxella catarrhalis 25240 (Prokaryotes > Bacteria > other Gammaproteobacteria > Moraxella)
The steps and any description are KEGG's general ones. This genome's genes are matched to them by orthology.

## Reaction sequence 1
Step 1: Phosphatidate => CDP-diacylglycerol. CTP + Phosphatidate <=> Diphosphate + CDP-diacylglycerol (R01799, EC 2.7.7.41). Catalysed by phosphatidate cytidylyltransferase: DR90_1379.
Step 2: CDP-diacylglycerol => Phosphatidylserine. CDP-diacylglycerol + L-Serine <=> CMP + Phosphatidylserine (R01800, EC 2.7.8.8). Catalysed by CDP-diacylglycerol---serine O-phosphatidyltransferase: pssA (DR90_1607).
Step 3: Phosphatidylserine => Phosphatidylethanolamine. Phosphatidylserine <=> Phosphatidylethanolamine + CO2 (R02055, EC 4.1.1.65). Catalysed by phosphatidylserine decarboxylase: psd (DR90_1744).

## Further reactions
  Phosphatidylcholine => 1-Acyl-sn-glycero-3-phosphocholine. Phosphatidylcholine + H2O <=> 1-Acyl-sn-glycero-3-phosphocholine + Fatty acid (R01315, EC 3.1.1.4). Catalysed by phospholipase A1/A2: DR90_540.
  Phosphatidylcholine => 2-Acyl-sn-glycero-3-phosphocholine. Phosphatidylcholine + H2O <=> 2-Acyl-sn-glycero-3-phosphocholine + Fatty acid (R01316, EC 3.1.1.32). Catalysed by phospholipase A1/A2: DR90_540.
  sn-Glycerol 3-phosphate <=> Glycerone phosphate. sn-Glycerol 3-phosphate + NAD+ <=> Glycerone phosphate + NADH + H+ (R00842, EC 1.1.1.94). Catalysed by glycerol-3-phosphate dehydrogenase (NAD(P)+): DR90_1041.
  sn-Glycerol 3-phosphate <=> Glycerone phosphate. sn-Glycerol 3-phosphate + NADP+ <=> Glycerone phosphate + NADPH + H+ (R00844, EC 1.1.1.94). Catalysed by glycerol-3-phosphate dehydrogenase (NAD(P)+): DR90_1041.
  sn-Glycerol 3-phosphate => 1-Acyl-sn-glycerol 3-phosphate. sn-Glycerol 3-phosphate + Acyl-CoA <=> 1-Acyl-sn-glycerol 3-phosphate + CoA (R00851, EC 2.3.1.15). Catalysed by glycerol-3-phosphate O-acyltransferase: plsB (DR90_159).
  Phosphatidylserine => 2-Acyl-sn-glycero-3-phosphoserine. Phosphatidylserine + H2O <=> 2-Acyl-sn-glycero-3-phosphoserine + Fatty acid (R04034, EC 3.1.1.32). Catalysed by phospholipase A1/A2: DR90_540.
  Phosphatidylethanolamine => 1-Acyl-sn-glycero-3-phosphoethanolamine. Phosphatidylethanolamine + H2O <=> 1-Acyl-sn-glycero-3-phosphoethanolamine + Fatty acid (R02053, EC 3.1.1.4). Catalysed by phospholipase A1/A2: DR90_540.
  Phosphatidylethanolamine => 2-Acyl-sn-glycero-3-phosphoethanolamine. Phosphatidylethanolamine + H2O <=> 2-Acyl-sn-glycero-3-phosphoethanolamine + Fatty acid (R02054, EC 3.1.1.32). Catalysed by phospholipase A1/A2: DR90_540.
  CDP-diacylglycerol => Phosphatidylglycerophosphate. CDP-diacylglycerol + sn-Glycerol 3-phosphate <=> CMP + Phosphatidylglycerophosphate (R01801, EC 2.7.8.5). Catalysed by CDP-diacylglycerol---glycerol-3-phosphate 3-phosphatidyltransferase: pgsA (DR90_306).
  Phosphatidylglycerophosphate => Phosphatidylglycerol. Phosphatidylglycerophosphate + H2O <=> Phosphatidylglycerol + Orthophosphate (R02029, EC 3.1.3.27). Catalysed by phosphatidylglycerophosphatase A: DR90_172.
  Phosphatidylglycerol => Cardiolipin. Phosphatidylglycerol + Phosphatidylethanolamine <=> Cardiolipin + Ethanolamine (R11062, EC 2.7.8.-). Catalysed by cardiolipin synthase C: DR90_821.

## Compounds on the reference map, across all species
Acyl-CoA; L-Serine; Acetaldehyde; sn-Glycerol 3-phosphate; Glycerone phosphate; Choline; Phosphatidylcholine; Ethanolamine; CDP-diacylglycerol; CDP-choline; Phosphatidylglycerol; Ethanolamine phosphate; Phosphatidylethanolamine; Phosphatidate; CDP-glycerol; CDP-ethanolamine; Choline phosphate; sn-Glycerol 1-phosphate; 1,2-Diacyl-sn-glycerol; sn-Glycero-3-phosphocholine; 1-Acyl-sn-glycerol 3-phosphate; 1-Phosphatidyl-D-myo-inositol; N-Methylethanolamine phosphate; sn-Glycero-3-phosphoethanolamine; Phosphatidyl-N-methylethanolamine; Acetylcholine; Phosphatidylserine; Acylglycerone phosphate; 1-Acylglycerophosphoinositol; L-Serine-phosphoethanolamine; Phosphatidylglycerophosphate; 2-Acyl-sn-glycerol 3-phosphate; 1-Acyl-sn-glycero-3-phosphocholine; 2-Acyl-sn-glycero-3-phosphocholine; Phosphatidyl-N-dimethylethanolamine; 1-Acyl-sn-glycero-3-phosphoethanolamine; 3-(O-Geranylgeranyl)-sn-glycerol 1-phosphate; 2,3-Bis-(O-geranylgeranyl)-sn-glycerol 1-phosphate; 2-Acyl-sn-glycero-3-phosphoethanolamine; 2-Acyl-sn-glycero-3-phosphoserine; Aminoacyl-phosphatidylglycerol; Cardiolipin; Triethanolamine; Diethanolamine; Phosphodimethylethanolamine; CDP-2,3-bis-(O-geranylgeranyl)-sn-glycerol; 1-Acyl-sn-glycero-3-phosphoserine; 1-Acyl-sn-glycero-3-phosphoglycerol; Monolysocardiolipin; Diacylglycerylhomoserine; Diacylglyceryl-N,N,N-trimethylhomoserine; 2,3-Bis-(O-geranylgeranyl)-sn-glycero-1-phospho-L-serine; 2,3-Bis-(O-phytanyl)-sn-glycerol 1-phosphate; Heptaprenylglyceryl phosphate; Heptaprenylglycerol; Diacetylheptaprenylglycerol

The pathway described above: Glycerophospholipid metabolism - Moraxella catarrhalis 25240
KEGG pathway mcs00564
Class: Metabolism > Lipid metabolism

## Modules complete in this genome
  Phosphatidylethanolamine (PE) biosynthesis, PA => PS => PE (M00093)

## Related pathways
  Glycolysis / Gluconeogenesis; Glycine, serine and threonine metabolism; Glycerolipid metabolism; Inositol phosphate metabolism; Ether lipid metabolism; Pyruvate metabolism
